Transport [er, g] in Saccharomyces cerevisiae S288C
Subsystem of Model Exported from COBRA Toolbox (hongzhonglu/yeast_GEM_multi_omics_analysis), a genome-scale metabolic model of Saccharomyces cerevisiae S288C. It holds 40 reactions.

1. ceramide-2' (sphinganine:n-C24:0OH) transport (r_1121)
   ceramide-2' (C24) (s_0487) <-> ceramide-2' (C24) (s_0488)  (cytoplasm)

2. ceramide-2' (sphinganine:n-C26:0OH) transport (r_1122)
   ceramide-2' (C26) (s_0490) <-> ceramide-2' (C26) (s_0491)  (cytoplasm)

3. ceramide-3 (Phytosphingosine:n-C24:0OH) transport (r_1123)
   ceramide-3 (C24) (s_0493) <-> ceramide-3 (C24) (s_0494)  (cytoplasm)

4. ceramide-3 (Phytosphingosine:n-C26:0OH) transport (r_1124)
   ceramide-3 (C26) (s_0496) <-> ceramide-3 (C26) (s_0497)  (cytoplasm)

5. ceramide transport (r_1676)
   ceramide-1 (C24) (s_0476) <-> ceramide-1 (C24) (s_0475)  (cytoplasm)

6. ceramide transport (r_1677)
   ceramide-2 (C24) (s_0482) <-> ceramide-2 (C24) (s_0481)  (cytoplasm)

7. ceramide transport (r_1678)
   ceramide-4 (C24) (s_0500) <-> ceramide-4 (C24) (s_0499)  (cytoplasm)

8. ceramide transport (r_1679)
   ceramide-1 (C26) (s_0479) <-> ceramide-1 (C26) (s_0478)  (cytoplasm)

9. ceramide transport (r_1680)
   ceramide-2 (C26) (s_0485) <-> ceramide-2 (C26) (s_0484)  (cytoplasm)

10. ceramide transport (r_1681)
   ceramide-4 (C26) (s_0503) <-> ceramide-4 (C26) (s_0502)  (cytoplasm)

11. IPC transport (r_1851)
   inositol-P-ceramide A (C24) (s_0895) <-> inositol-P-ceramide A (C24) (s_0894)  (cytoplasm)

12. IPC transport (r_1852)
   inositol-P-ceramide B (C24) (s_0901) <-> inositol-P-ceramide B (C24) (s_0900)  (cytoplasm)

13. IPC transport (r_1853)
   inositol-P-ceramide B' (C24) (s_0907) <-> inositol-P-ceramide B' (C24) (s_0906)  (cytoplasm)

14. IPC transport (r_1854)
   inositol-P-ceramide C (C24) (s_0913) <-> inositol-P-ceramide C (C24) (s_0912)  (cytoplasm)

15. IPC transport (r_1855)
   inositol-P-ceramide D (C24) (s_0919) <-> inositol-P-ceramide D (C24) (s_0918)  (cytoplasm)

16. IPC transport (r_1856)
   inositol-P-ceramide A (C26) (s_0898) <-> inositol-P-ceramide A (C26) (s_0897)  (cytoplasm)

17. IPC transport (r_1857)
   inositol-P-ceramide B (C26) (s_0904) <-> inositol-P-ceramide B (C26) (s_0903)  (cytoplasm)

18. IPC transport (r_1858)
   inositol-P-ceramide B' (C26) (s_0910) <-> inositol-P-ceramide B' (C26) (s_0909)  (cytoplasm)

19. IPC transport (r_1859)
   inositol-P-ceramide C (C26) (s_0916) <-> inositol-P-ceramide C (C26) (s_0915)  (cytoplasm)

20. IPC transport (r_1860)
   inositol-P-ceramide D (C26) (s_0922) <-> inositol-P-ceramide D (C26) (s_0921)  (cytoplasm)

21. M(IP)2C transport (r_1920)
   inositol phosphomannosylinositol phosphoceramide A (C24) (s_0862) <-> inositol phosphomannosylinositol phosphoceramide A (C24) (s_0861)  (cytoplasm)

22. M(IP)2C transport (r_1921)
   inositol phosphomannosylinositol phosphoceramide B (C24) (s_0868) <-> inositol phosphomannosylinositol phosphoceramide B (C24) (s_0867)  (cytoplasm)

23. M(IP)2C transport (r_1922)
   inositol phosphomannosylinositol phosphoceramide B' (C24) (s_0874) <-> inositol phosphomannosylinositol phosphoceramide B' (C24) (s_0873)  (cytoplasm)

24. M(IP)2C transport (r_1923)
   inositol phosphomannosylinositol phosphoceramide C (C24) (s_0880) <-> inositol phosphomannosylinositol phosphoceramide C (C24) (s_0879)  (cytoplasm)

25. M(IP)2C transport (r_1924)
   inositol phosphomannosylinositol phosphoceramide D (C24) (s_0886) <-> inositol phosphomannosylinositol phosphoceramide D (C24) (s_0885)  (cytoplasm)

26. M(IP)2C transport (r_1925)
   inositol phosphomannosylinositol phosphoceramide A (C26) (s_0865) <-> inositol phosphomannosylinositol phosphoceramide A (C26) (s_0864)  (cytoplasm)

27. M(IP)2C transport (r_1926)
   inositol phosphomannosylinositol phosphoceramide B (C26) (s_0871) <-> inositol phosphomannosylinositol phosphoceramide B (C26) (s_0870)  (cytoplasm)

28. M(IP)2C transport (r_1927)
   inositol phosphomannosylinositol phosphoceramide B' (C26) (s_0877) <-> inositol phosphomannosylinositol phosphoceramide B' (C26) (s_0876)  (cytoplasm)

29. M(IP)2C transport (r_1928)
   inositol phosphomannosylinositol phosphoceramide C (C26) (s_0883) <-> inositol phosphomannosylinositol phosphoceramide C (C26) (s_0882)  (cytoplasm)

30. M(IP)2C transport (r_1929)
   inositol phosphomannosylinositol phosphoceramide D (C26) (s_0889) <-> inositol phosphomannosylinositol phosphoceramide D (C26) (s_0888)  (cytoplasm)

31. MIPC transport (r_1937)
   mannosylinositol phosphorylceramide A (C24) (s_1117) <-> mannosylinositol phosphorylceramide A (C24) (s_1116)  (cytoplasm)

32. MIPC transport (r_1938)
   mannosylinositol phosphorylceramide B (C24) (s_1123) <-> mannosylinositol phosphorylceramide B (C24) (s_1122)  (cytoplasm)

33. MIPC transport (r_1939)
   mannosylinositol phosphorylceramide B' (C24) (s_1129) <-> mannosylinositol phosphorylceramide B' (C24) (s_1128)  (cytoplasm)

34. MIPC transport (r_1940)
   mannosylinositol phosphorylceramide C (C24) (s_1135) <-> mannosylinositol phosphorylceramide C (C24) (s_1134)  (cytoplasm)

35. MIPC transport (r_1941)
   mannosylinositol phosphorylceramide D (C24) (s_1141) <-> mannosylinositol phosphorylceramide D (C24) (s_1140)  (cytoplasm)

36. MIPC transport (r_1942)
   mannosylinositol phosphorylceramide A (C26) (s_1120) <-> mannosylinositol phosphorylceramide A (C26) (s_1119)  (cytoplasm)

37. MIPC transport (r_1943)
   mannosylinositol phosphorylceramide B (C26) (s_1126) <-> mannosylinositol phosphorylceramide B (C26) (s_1125)  (cytoplasm)

38. MIPC transport (r_1944)
   mannosylinositol phosphorylceramide B' (C26) (s_1132) <-> mannosylinositol phosphorylceramide B' (C26) (s_1131)  (cytoplasm)

39. MIPC transport (r_1945)
   mannosylinositol phosphorylceramide C (C26) (s_1138) <-> mannosylinositol phosphorylceramide C (C26) (s_1137)  (cytoplasm)

40. MIPC transport (r_1946)
   mannosylinositol phosphorylceramide D (C26) (s_1144) <-> mannosylinositol phosphorylceramide D (C26) (s_1143)  (cytoplasm)